Vitamin B2 metabolism in Streptococcus pneumoniae gamPNI0373
Subsystem of AGORA2 Streptococcus pneumoniae gamPNI0373, a genome-scale metabolic model of Streptococcus pneumoniae gamPNI0373, version 2.01. It holds 11 reactions and 9 genes.

1. 3,4-Dihydroxy-2-butanone-4-phosphate synthase (DB4PS), EC 4.1.99.12
   D-ribulose 5-phosphate(2-) => 3,4-dihydroxy-2-butanone 4-phosphate + Formate + H+  (cytosol)
   Genes: 697283.3.225_6.peg

2. riboflavin synthase (RBFSa), EC 2.5.1.9
   4-(1-D-Ribitylamino)-5-aminouracil + 3,4-dihydroxy-2-butanone 4-phosphate => 6,7-Dimethyl-8-(1-D-ribityl)lumazine + 2 H2O + phosphate  (cytosol)
   Genes: 697283.3.224_8.peg

3. riboflavin synthase (RBFSb), EC 2.5.1.9
   2 6,7-Dimethyl-8-(1-D-ribityl)lumazine => 4-(1-D-Ribitylamino)-5-aminouracil + Riboflavin  (cytosol)
   Genes: 697283.3.226_10.peg

4. Riboflavin Kinase (RBFK), EC 2.7.1.26
   ATP + Riboflavin => ADP + FMN + H+  (cytosol)
   Genes: 697283.3.1060_17_19.peg

5. FMN Adenylyltransferase (FMNAT), EC 2.7.7.2
   ATP + FMN + H+ => FAD + Diphosphate  (cytosol)
   Genes: 697283.3.1060_17_19.peg

6. diaminohydroxyphosphoribosylaminopryrimidine deaminase (25drapp) (DHPPDA2), EC 3.5.4.26
   2,5-Diamino-6-(ribosylamino)-4-(3H)-pyrimidinone 5-phosphate + H2O + H+ => 5-Amino-6-(5-phosphoribosylamino)uracil + Ammonium  (cytosol)
   Genes: 697283.3.227_2_5.peg

7. 5-amino-6-(5-phosphoribosylamino)uracil reductase (APRAUR), EC 1.1.1.193
   5-Amino-6-(5-phosphoribosylamino)uracil + H+ + NADPH => 5-Amino-6-(5-phosphoribitylamino)uracil + NADP+  (cytosol)
   Genes: 697283.3.227_2_5.peg

8. Ferroxidase (FERO), EC 1.16.3.1
   4 Fe2+ + 4 H+ + O2 => 4 Fe3+ + 2 H2O  (cytosol)
   Genes: HMPREF1038_RS07620

9. GTP cyclohydrolase II (GTPCII), EC 3.5.4.25
   GTP + 3 H2O => 2,5-Diamino-6-hydroxy-4-(5-phosphoribosylamino)-pyrimidine + Formate + 2 H+ + Diphosphate  (cytosol)
   Genes: 697283.3.225_6.peg

10. diaminohydroxyphosphoribosylaminopyrimidine deaminase (DHPPDA), EC 3.5.4.26
   2,5-Diamino-6-hydroxy-4-(5-phosphoribosylamino)-pyrimidine + H2O + H+ => 5-Amino-6-(5-phosphoribosylamino)uracil + Ammonium  (cytosol)
   Genes: HMPREF1038_RS01175 and HMPREF1038_RS01175

11. GTP diphosphokinase (GTPDPK), EC 2.7.6.5
   ATP + GTP => AMP + Guanosine 3-diphosphate 5-triphosphate + H+  (cytosol)
   Genes: HMPREF1038_RS07965 or HMPREF1038_RS05340

Genes: 697283.3.227_2_5.peg, 697283.3.225_6.peg, HMPREF1038_RS01175, HMPREF1038_RS07620, 697283.3.1060_17_19.peg, HMPREF1038_RS07965, HMPREF1038_RS05340, 697283.3.224_8.peg, 697283.3.226_10.peg